Peptidoglycan biosynthesis in an organism or community that the file does not name
Subsystem of TBepi3207_SEED_model (celawson87/reverseEcology), a genome-scale metabolic model of an organism or community that the file does not name. It holds 5 reactions and 3 genes.
The model file names no subsystems; reactions are grouped by the subsystem or pathway that their identifiers have in BiGG, VMH, KEGG or MetaCyc, so a group may be only a fragment of its pathway.

1. UDPMurAc(oyl-L-Ala-D-gamma-Glu-L-Lys-D-Ala-D-Ala):undecaprenyl-, EC 2.7.8.13
   UDP-N-acetylmuramoyl-L-alanyl-D-glutamyl-6-carboxy-L-lysyl-D-alanyl- D-alanine + Undecaprenylphosphate ⇌ Undecaprenyl-diphospho-N-acetylmuramoyl-L-alanyl-D-glutamyl-meso-2-6-diaminopimeloyl-D-alanyl-D-alanine + UMP  (cytosol_0)
   Genes: TBepi3207_CDS_292

2. UDPMurAc(oyl-L-Ala-D-gamma-Glu-L-Lys-D-Ala-D-Ala):undecaprenyl-, EC 2.7.8.13
   UDPMurAc(oyl-L-Ala-D-gamma-Glu-L-Lys-D-Ala-D-Ala) + Undecaprenylphosphate ⇌ UMP + MurAc(oyl-L-Ala-D-gamma-Glu-L-Lys-D-Ala-D-Ala)-diphospho- undecaprenol  (cytosol_0)
   Genes: TBepi3207_CDS_292

3. UDP-N-acetylglucosamine-N-acetylmuramyl-(pentapeptide)pyrophosphoryl-undecaprenol N-acetylglucosamine transferase, EC 2.4.1.227
   MurAc(oyl-L-Ala-D-gamma-Glu-L-Lys-D-Ala-D-Ala)-diphospho- undecaprenol + UDP-N-acetylglucosamine ⇌ UDP + Undecaprenyl-diphospho-N-acetylmuramoyl-(N-acetylglucosamine)-L-alanyl-gamma-D-glutamyl-L-lysyl-D-alanyl-D-alanine  (cytosol_0)
   Genes: TBepi3207_CDS_288

4. Undecaprenyl-diphospho-N-acetylmuramoyl-(N-acetylglucosamine)-, EC 6.3.1.2
   ATP + NH3 + Undecaprenyl-diphospho-N-acetylmuramoyl-(N-acetylglucosamine)-L-alanyl-gamma-D-glutamyl-L-lysyl-D-alanyl-D-alanine → H+ + Phosphate + Undecaprenyl-diphospho-N-acetylmuramoyl-(N-acetylglucosamine)-L-alanyl-D-isoglutaminyl-L-lysyl-D-alanyl-D-alanine + ADP  (cytosol_0)
   Genes: TBepi3207_CDS_842

5. UDP-N-acetylglucosamine-N-acetylmuramyl-(pentapeptide)pyrophosphoryl-undecaprenol N-acetylglucosamine transferase, EC 2.4.1.227
   Undecaprenyl-diphospho-N-acetylmuramoyl-L-alanyl-D-glutamyl-meso-2-6-diaminopimeloyl-D-alanyl-D-alanine + UDP-N-acetylglucosamine ⇌ UDP + Undecaprenyl-diphospho-N-acetylmuramoyl--N-acetylglucosamine-L-ala-D-glu-meso-2-6-diaminopimeloyl-D-ala-D-ala  (cytosol_0)
   Genes: TBepi3207_CDS_288

Genes: TBepi3207_CDS_842, TBepi3207_CDS_288, TBepi3207_CDS_292